One subsystem of Path2Models BMID000000141202, a genome-scale metabolic model of Treponema pallidum subsp. pallidum DAL-1: 1 reaction and 1 gene.
The model assigns no subsystems; reactions are grouped by the KEGG pathway of their KEGG reaction, so a group may be only a fragment of its pathway. Arrows are two-way because the pipeline did not curate directions.

1. pyruvate:ferredoxin 2-oxidoreductase (CoA-acetylating), EC 1.2.7.-, 1.2.7.1
   H(+) + CO(2) + reduced ferredoxin + acetyl-CoA(4-) <-> CoA + oxidized ferredoxin + pyruvate  (intracellular)
   Genes: TPADAL_0939

Subsystem: Butanoate metabolism